SR_RA (itsamit/BovineGut): Butanoate metabolism
Organism: an organism or community that the file does not name
6 reactions and 10 genes.
The model file names no subsystems; reactions are grouped by the subsystem or pathway that their identifiers have in BiGG, VMH, KEGG or MetaCyc, so a group may be only a fragment of its pathway.

1. Acetoin racemase, EC 5.1.2.4
   ACTN <-> (S)-Acetoin  (c0sr)
   Genes: fig|6666666.1104745.peg.190 or fig|6666666.1104745.peg.2430

2. rxn02527, EC 1.1.1.-
   Butanal + NADH + H+ <-> n-Butanol + NAD  (c0sr)
   Genes: unknown gene and (fig|6666666.1104745.peg.1850)

3. Acetoacetate:CoA ligase (AMP-forming), EC 6.2.1.16
   Acetoacetate + ATP + CoA -> Acetoacetyl-CoA + PPi + AMP + H+  (c0sr)
   Genes: unknown gene and (fig|6666666.1104745.peg.1851)

4. Acetoin racemase, EC 5.1.2.4
   ACTN <-> (S)-Acetoin  (c0ra)
   Genes: fig|6666666.1104744.peg.3192

5. rxn02527, EC 1.1.1.-
   Butanal + NADH + H+ <-> n-Butanol + NAD  (c0ra)
   Genes: unknown gene and (fig|6666666.1104744.peg.1762)

6. Acetoacetate:CoA ligase (AMP-forming), EC 6.2.1.16
   Acetoacetate + ATP + CoA -> PPi + AMP + H+ + Acetoacetyl-CoA  (c0ra)
   Genes: unknown gene and (fig|6666666.1104744.peg.1270 or fig|6666666.1104744.peg.1131 or fig|6666666.1104744.peg.945 or fig|6666666.1104744.peg.3146)

Genes: fig|6666666.1104745.peg.190, fig|6666666.1104745.peg.2430, fig|6666666.1104745.peg.1850, fig|6666666.1104745.peg.1851, fig|6666666.1104744.peg.3192, fig|6666666.1104744.peg.1762, fig|6666666.1104744.peg.1270, fig|6666666.1104744.peg.1131, fig|6666666.1104744.peg.945, fig|6666666.1104744.peg.3146